Naphthalene degradation in Salmonella schwarzengrund (strain CVM19633)
Subsystem of Path2Models BMID000000141821, a genome-scale metabolic model of Salmonella schwarzengrund (strain CVM19633). It holds 6 reactions and 6 genes.
The model assigns no subsystems; reactions are grouped by the KEGG pathway of their KEGG reaction, so a group may be only a fragment of its pathway. Arrows are two-way because the pipeline did not curate directions.

1. salicylate,NADH:oxygen oxidoreductase (1-hydroxylating, decarboxylating) (MNXR7212_i), EC 1.14.13.1
   2 H(+) + NADH(2-) + salicylate + dioxygen <=> CO(2) + catechol + H2O + NAD(+)  (intracellular)
   Genes: SeSA_A2414 or MetaCyc_GH9O_839_MONOMER

2. salicylate,NADH:oxygen oxidoreductase (1-hydroxylating,decarboxylating) (MNXR60320_i), EC 1.14.13.1
   H(+) + H(+) + NADH(2-) + dioxygen + 3-methylsalicylate <=> 3-methylcatechol + CO(2) + H2O + NAD(+)  (intracellular)
   Genes: SeSA_A2414

3. salicylate,NADH:oxygen oxidoreductase (1-hydroxylating,decarboxylating) (MNXR60325_i), EC 1.14.13.1
   H(+) + H(+) + NADH(2-) + dioxygen + 4-Hydroxymethylsalicylate <=> 4-Hydroxymethylcatechol + CO(2) + H2O + NAD(+)  (intracellular)
   Genes: SeSA_A2414

4. salicylate,NADH:oxygen oxidoreductase (1-hydroxylating,decarboxylating) (MNXR60327_i), EC 1.14.13.1
   2 H(+) + NADH(2-) + dioxygen + 4-methylsalicylate <=> CO(2) + H2O + NAD(+) + 4-methylcatechol  (intracellular)
   Genes: SeSA_A2414 or MetaCyc_GH9O_839_MONOMER

5. 1-hydroxymethylnaphthalene:NAD+ oxidoreductase (MNXR16994_i), EC 1.1.1.1
   H(+) + NADH(2-) + 1-naphthaldehyde <=> (1-naphthyl)methanol + NAD(+)  (intracellular)
   Genes: SeSA_A1683 or SeSA_A1746 or SeSA_A1882 or SeSA_A3881

6. (2-naphthyl)methanol:NAD+ oxidoreductase (MNXR12173_i), EC 1.1.1.1, 1.1.1.90
   H(+) + NADH(2-) + 2-naphthaldehyde <=> (2-naphthyl)methanol + NAD(+)  (intracellular)
   Genes: SeSA_A1683 or SeSA_A1746 or SeSA_A1882 or SeSA_A3881

Genes: SeSA_A2414, MetaCyc_GH9O_839_MONOMER, SeSA_A1683, SeSA_A1746, SeSA_A1882, SeSA_A3881